One subsystem of bsubtilis (hollowjellyfish0405/GEM-Analysis-gapseq-AlphaGEM-Zebrafish), a genome-scale metabolic model of an organism or community that the file does not name: 56 reactions and 11 genes.

- H+ + NADH + (2E)-Dodecenoyl-[acp] -> NAD + Dodecanoyl-ACP in the cytosol. Dodecanoyl-[acyl-carrier protein]:malonyl-CoA C-acyltransferase(decarboxylating, oxoacyl- and enoyl-reducing) (EC 2.3.1.86), encoded by sp_O07610_O07610 or sp_O31826_O31826 or sp_P23971_P23971 or sp_P94547_P94547 or sp_P96575_P96575 or sp_P54616_P54616.
- H+ + Dodecanoyl-ACP + Malonyl-acyl-carrierprotein- -> CO2 + 3-oxotetradecanoyl-acp + ACP in the cytosol. dodecanoyl-[acyl-carrier-protein]:malonyl-[acyl-carrier-protein] C-acyltransferase (decarboxylating) (EC 2.3.1.180), encoded by sp_O07610_O07610 or sp_O31826_O31826 or sp_P23971_P23971 or sp_P94547_P94547 or sp_P96575_P96575 or sp_O07600_O07600 or sp_O34340_O34340 or sp_O34746_O34746.
- NADP + HMA <-> H+ + NADPH + 3-oxotetradecanoyl-acp in the cytosol. (3R)-3-Hydroxytetradecanoyl-[acyl-carrier-protein]:NADP+ oxidoreductase (EC 2.3.1.86), encoded by sp_O07610_O07610 or sp_O31826_O31826 or sp_P23971_P23971 or sp_P94547_P94547 or sp_P96575_P96575 or sp_P51831_P51831.
- (R)-3-Hydroxybutanoyl-[acyl-carrier protein] -> H2O + But-2-enoyl-[acyl-carrier protein] in the cytosol. (3R)-3-Hydroxybutanoyl-[acyl-carrier-protein] hydro-lyase (EC 4.2.1.59, 4.2.1.58, 4.2.1.60, 4.2.1.61), encoded by sp_P94584_P94584.
- H+ + NADH + But-2-enoyl-[acyl-carrier protein] -> NAD + Butyryl-ACP in the cytosol. Butyryl-[acyl-carrier protein]:malonyl-CoA C-acyltransferase(decarboxylating, oxoacyl- and enoyl-reducing) (EC 2.3.1.86), encoded by sp_O07610_O07610 or sp_O31826_O31826 or sp_P23971_P23971 or sp_P94547_P94547 or sp_P96575_P96575 or sp_P54616_P54616.
- H+ + Butyryl-ACP + Malonyl-acyl-carrierprotein- -> CO2 + 3-Oxohexanoyl-[acp] + ACP in the cytosol. butyryl-[acyl-carrier protein]:malonyl-[acyl-carrier-protein] C-acyltransferase (decarboxylating) (EC 2.3.1.180), encoded by sp_O07610_O07610 or sp_O31826_O31826 or sp_P23971_P23971 or sp_P94547_P94547 or sp_P96575_P96575 or sp_O07600_O07600 or sp_O34340_O34340 or sp_O34746_O34746.
- NADP + D-3-Hydroxyhexanoyl-[acp] <-> H+ + NADPH + 3-Oxohexanoyl-[acp] in the cytosol. (3R)-3-Hydroxyhexanoyl-[acyl-carrier-protein]:NADP+ oxidoreductase (EC 2.3.1.86), encoded by sp_O07610_O07610 or sp_O31826_O31826 or sp_P23971_P23971 or sp_P94547_P94547 or sp_P96575_P96575 or sp_P51831_P51831.
- (R)-3-Hydroxyacyl-[acyl-carrier protein] <-> H2O + But-2-enoyl-[acyl-carrier protein] in the cytosol. 3-hydroxyacyl-[acyl-carrier-protein] dehydratase (n-C4:0) (EC 4.2.1.59, 4.2.1.58, 4.2.1.60, 4.2.1.61), encoded by sp_P94584_P94584.
- D-3-Hydroxyhexanoyl-[acp] <-> H2O + (2E)-Hexenoyl-[acp] in the cytosol. (3R)-3-Hydroxybutanoyl-[acyl-carrier-protein] hydro-lyase (EC 2.3.1.86), encoded by sp_O07610_O07610 or sp_O31826_O31826 or sp_P23971_P23971 or sp_P94547_P94547 or sp_P96575_P96575 or sp_P94584_P94584.
- H+ + NADH + (2E)-Hexenoyl-[acp] -> NAD + Hexanoyl-ACP in the cytosol. Hexanoyl-[acyl-carrier protein]:malonyl-CoA C-acyltransferase(decarboxylating, oxoacyl- and enoyl-reducing) (EC 2.3.1.86), encoded by sp_O07610_O07610 or sp_O31826_O31826 or sp_P23971_P23971 or sp_P94547_P94547 or sp_P96575_P96575 or sp_P54616_P54616.
- H+ + Hexanoyl-ACP + Malonyl-acyl-carrierprotein- -> CO2 + 3-oxooctanoyl-acp + ACP in the cytosol. hexanoyl-[acyl-carrier protein]:malonyl-[acyl-carrier-protein] C-acyltransferase (decarboxylating) (EC 2.3.1.180), encoded by sp_O07610_O07610 or sp_O31826_O31826 or sp_P23971_P23971 or sp_P94547_P94547 or sp_P96575_P96575 or sp_O07600_O07600 or sp_O34340_O34340 or sp_O34746_O34746.
- NADP + (R)-3-Hydroxyoctanoyl-[acyl-carrier protein] <-> H+ + NADPH + 3-oxooctanoyl-acp in the cytosol. (3R)-3-Hydroxyoctanoyl-[acyl-carrier-protein]:NADP+ oxidoreductase (EC 2.3.1.86), encoded by sp_O07610_O07610 or sp_O31826_O31826 or sp_P23971_P23971 or sp_P94547_P94547 or sp_P96575_P96575 or sp_P51831_P51831.
- R-3-hydroxypalmitoyl-acyl-carrierprotein- <-> H2O + (2E)-Hexadecenoyl-[acp] in the cytosol. (3R)-3-Hydroxypalmitoyl-[acyl-carrier-protein] hydro-lyase (EC 2.3.1.86), encoded by sp_O07610_O07610 or sp_O31826_O31826 or sp_P23971_P23971 or sp_P94547_P94547 or sp_P96575_P96575 or sp_P94584_P94584.
- H+ + NADH + (2E)-Hexadecenoyl-[acp] -> NAD + hexadecanoyl-acp in the cytosol. Hexadecanoyl-[acyl-carrier protein]:malonyl-CoA C-acyltransferase(decarboxylating, oxoacyl- and enoyl-reducing) (EC 2.3.1.86), encoded by sp_O07610_O07610 or sp_O31826_O31826 or sp_P23971_P23971 or sp_P94547_P94547 or sp_P96575_P96575 or sp_P54616_P54616.
- H+ + NADH + (2E)-Hexadecenoyl-[acp] -> NAD + Palmitoyl-ACP in the cytosol. trans hexadecenoyl-[acp] reductase (EC 1.3.1.9), encoded by sp_P54616_P54616.
- H+ + Malonyl-acyl-carrierprotein- + Palmitoyl-ACP -> CO2 + ACP + 3-Oxooctadecanoyl-[acyl-carrier protein] in the cytosol. 3-oxoacyl-[acyl-carrier-protein] synthase (n-C18:0) (EC 2.3.1.179, 2.3.1.41), encoded by sp_O34340_O34340.
- H+ + NADPH + 3-Oxooctadecanoyl-[acyl-carrier protein] <-> NADP + R-3-Hydroxyoctadecanoyl-acyl-carrierprotein- in the cytosol. 3-oxoacyl-[acyl-carrier-protein] reductase (n-C18:0) (EC 1.1.1.100), encoded by sp_P51831_P51831.
- R-3-Hydroxyoctadecanoyl-acyl-carrierprotein- -> H2O + trans-octadec-2-enoyl-[acyl-carrier protein] in the cytosol. 3-hydroxyacyl-[acyl-carrier-protein] dehydratase (n-C18:0) (EC 4.2.1.59, 4.2.1.58, 4.2.1.60, 4.2.1.61), encoded by sp_P94584_P94584.
- (R)-3-Hydroxyoctanoyl-[acyl-carrier protein] -> H2O + (2E)-Octenoyl-[acp] in the cytosol. (3R)-3-Hydroxybutanoyl-[acyl-carrier-protein] hydro-lyase (EC 2.3.1.86), encoded by sp_O07610_O07610 or sp_O31826_O31826 or sp_P23971_P23971 or sp_P94547_P94547 or sp_P96575_P96575 or sp_P94584_P94584.
- H+ + NADH + (2E)-Octenoyl-[acp] -> NAD + Octanoyl-ACP in the cytosol. Octanoyl-[acyl-carrier protein]:malonyl-CoA C-acyltransferase(decarboxylating, oxoacyl- and enoyl-reducing) (EC 2.3.1.86), encoded by sp_O07610_O07610 or sp_O31826_O31826 or sp_P23971_P23971 or sp_P94547_P94547 or sp_P96575_P96575 or sp_P54616_P54616.
- H+ + Octanoyl-ACP + Malonyl-acyl-carrierprotein- -> CO2 + 3-oxodecanoyl-acp + ACP in the cytosol. Octanoyl-[acyl-carrier protein]:malonyl-[acyl-carrier-protein] C-acyltransferase (decarboxylating) (EC 2.3.1.180), encoded by sp_O07610_O07610 or sp_O31826_O31826 or sp_P23971_P23971 or sp_P94547_P94547 or sp_P96575_P96575 or sp_O07600_O07600 or sp_O34340_O34340 or sp_O34746_O34746.
- H+ + NADPH + 3-oxodecanoyl-acp -> NADP + (R)-3-Hydroxydecanoyl-[acyl-carrier protein] in the cytosol. (3R)-3-Hydroxydecanoyl-[acyl-carrier-protein]:NADP+ oxidoreductase (EC 2.3.1.86), encoded by sp_O07610_O07610 or sp_O31826_O31826 or sp_P23971_P23971 or sp_P94547_P94547 or sp_P96575_P96575 or sp_P51831_P51831.
- (R)-3-Hydroxydecanoyl-[acyl-carrier protein] <-> H2O + (2E)-Decenoyl-[acp] in the cytosol. (3R)-3-Hydroxybutanoyl-[acyl-carrier-protein] hydro-lyase (EC 2.3.1.86), encoded by sp_O07610_O07610 or sp_O31826_O31826 or sp_P23971_P23971 or sp_P94547_P94547 or sp_P96575_P96575 or sp_P94584_P94584.
- H+ + NADH + (2E)-Decenoyl-[acp] -> NAD + Decanoyl-ACP in the cytosol. Decanoyl-[acyl-carrier protein]:malonyl-CoA C-acyltransferase(decarboxylating, oxoacyl- and enoyl-reducing) (EC 2.3.1.86), encoded by sp_O07610_O07610 or sp_O31826_O31826 or sp_P23971_P23971 or sp_P94547_P94547 or sp_P96575_P96575 or sp_P54616_P54616.
- H+ + Decanoyl-ACP + Malonyl-acyl-carrierprotein- -> CO2 + 3-oxododecanoyl-acp + ACP in the cytosol. Decanoyl-[acyl-carrier protein]:malonyl-[acyl-carrier-protein] C-acyltransferase (decarboxylating) (EC 2.3.1.180), encoded by sp_O07610_O07610 or sp_O31826_O31826 or sp_P23971_P23971 or sp_P94547_P94547 or sp_P96575_P96575 or sp_O07600_O07600 or sp_O34340_O34340 or sp_O34746_O34746.
- NADP + D-3-Hydroxydodecanoyl-[acp] <-> H+ + NADPH + 3-oxododecanoyl-acp in the cytosol. (3R)-3-Hydroxydodecanoyl-[acyl-carrier-protein]:NADP+ oxidoreductase (EC 2.3.1.86), encoded by sp_O07610_O07610 or sp_O31826_O31826 or sp_P23971_P23971 or sp_P94547_P94547 or sp_P96575_P96575 or sp_P51831_P51831.
- HMA <-> H2O + (2E)-Tetradecenoyl-[acp] in the cytosol. (3R)-3-Hydroxypalmitoyl-[acyl-carrier-protein] hydro-lyase (EC 2.3.1.86), encoded by sp_O07610_O07610 or sp_O31826_O31826 or sp_P23971_P23971 or sp_P94547_P94547 or sp_P96575_P96575 or sp_P94584_P94584.
- H+ + NADH + (2E)-Tetradecenoyl-[acp] -> NAD + Myristoyl-ACP in the cytosol. Tetradecanoyl-[acyl-carrier protein]:malonyl-CoA C-acyltransferase(decarboxylating, oxoacyl- and enoyl-reducing) (EC 2.3.1.86), encoded by sp_O07610_O07610 or sp_O31826_O31826 or sp_P23971_P23971 or sp_P94547_P94547 or sp_P96575_P96575 or sp_P54616_P54616.
- H+ + Myristoyl-ACP + Malonyl-acyl-carrierprotein- -> CO2 + 3-oxohexadecanoyl-acp + ACP in the cytosol. Tetradecanoyl-[acyl-carrier protein]:malonyl-[acyl-carrier-protein] C-acyltransferase (decarboxylating) (EC 2.3.1.180), encoded by sp_O07610_O07610 or sp_O31826_O31826 or sp_P23971_P23971 or sp_P94547_P94547 or sp_P96575_P96575 or sp_O07600_O07600 or sp_O34340_O34340 or sp_O34746_O34746.
- NADP + R-3-hydroxypalmitoyl-acyl-carrierprotein- <-> H+ + NADPH + 3-oxohexadecanoyl-acp in the cytosol. (3R)-3-Hydroxypalmitoyl-[acyl-carrier-protein]:NADP+ oxidoreductase (EC 2.3.1.86), encoded by sp_O07610_O07610 or sp_O31826_O31826 or sp_P23971_P23971 or sp_P94547_P94547 or sp_P96575_P96575 or sp_P51831_P51831.
- NADP + (R)-3-Hydroxybutanoyl-[acyl-carrier protein] <-> H+ + NADPH + Acetoacetyl-ACP in the cytosol. (3R)-3-Hydroxybutanoyl-[acyl-carrier protein]:NADP+ oxidoreductase (EC 2.3.1.86), encoded by sp_O07610_O07610 or sp_O31826_O31826 or sp_P23971_P23971 or sp_P94547_P94547 or sp_P96575_P96575 or sp_P51831_P51831.
- H+ + Malonyl-acyl-carrierprotein- + Acetyl-ACP -> CO2 + Acetoacetyl-ACP + ACP in the cytosol. Acyl-[acyl-carrier-protein]:malonyl-[acyl-carrier-protein] C-acyltransferase (decarboxylating) (EC 2.3.1.180), encoded by sp_O07610_O07610 or sp_O31826_O31826 or sp_P23971_P23971 or sp_P94547_P94547 or sp_P96575_P96575 or sp_O07600_O07600 or sp_O34340_O34340 or sp_O34746_O34746.
- H+ + NADH + trans-2,3-Dehydroacyl-[acyl-carrier protein] -> NAD + Acyl-[acyl-carrier protein] in the cytosol. acyl-[acyl-carrier-protein]:NAD+ oxidoreductase (EC 1.3.1.9), encoded by sp_P54616_P54616.
- R-3-hydroxypalmitoyl-acyl-carrierprotein- <-> H2O + 2-Hexadecenoyl-[acyl-carrier protein] in the cytosol. (3R)-3-Hydroxypalmitoyl-[acyl-carrier protein] hydro-lyase (EC 4.2.1.59, 4.2.1.58, 4.2.1.60, 4.2.1.61), encoded by sp_P94584_P94584.
- H+ + NADH + (2E)-Octadecenoyl-[acp] -> NAD + Stearoyl-[acyl-carrier protein] in the cytosol. rxn07579 (EC 1.3.1.9), encoded by sp_P54616_P54616.
- H+ + Malonyl-acyl-carrierprotein- + cis-dec-3-enoyl-[acyl-carrier protein] -> CO2 + ACP + 3-oxo-cis-dodec-5-enoyl-[acyl-carrier protein] in the cytosol. 3-oxoacyl-[acyl-carrier-protein] synthase (n-C12:1) (EC 2.3.1.179, 2.3.1.41), encoded by sp_O34340_O34340.
- H+ + NADPH + 3-oxo-cis-dodec-5-enoyl-[acyl-carrier protein] <-> NADP + (R)-3-hydroxy-cis-dodec-5-enoyl-[acyl-carrier protein] in the cytosol. 3-oxoacyl-[acyl-carrier-protein] reductase (n-C12:1) (EC 1.1.1.100), encoded by sp_P51831_P51831.
- (R)-3-hydroxy-cis-dodec-5-enoyl-[acyl-carrier protein] -> H2O + trans-3-cis-5-dodecenoyl-[acyl-carrier protein] in the cytosol. 3-hydroxyacyl-[acyl-carrier-protein] dehydratase (n-C12:1) (EC 4.2.1.59, 4.2.1.58, 4.2.1.60, 4.2.1.61), encoded by sp_P94584_P94584.
- H+ + NADH + trans-3-cis-5-dodecenoyl-[acyl-carrier protein] <-> NAD + cis-dodec-5-enoyl-[acyl-carrier protein] in the cytosol. enoyl-[acyl-carrier-protein] reductase (NADH) (n-C12:1) (EC 1.3.1.9), encoded by sp_P54616_P54616.
- H+ + Malonyl-acyl-carrierprotein- + cis-dodec-5-enoyl-[acyl-carrier protein] -> CO2 + ACP + 3-oxo-cis-myristol-7-eoyl-[acyl-carrier protein] in the cytosol. 3-oxoacyl-[acyl-carrier-protein] synthase (n-C14:1) (EC 2.3.1.179, 2.3.1.41), encoded by sp_O34340_O34340.
- H+ + NADPH + 3-oxo-cis-myristol-7-eoyl-[acyl-carrier protein] <-> NADP + (R)-3-hydroxy-cis-myristol-7-eoyl-[acyl-carrier protein] in the cytosol. 3-oxoacyl-[acyl-carrier-protein] reductase (n-C14:1) (EC 1.1.1.100), encoded by sp_P51831_P51831.
- (R)-3-hydroxy-cis-myristol-7-eoyl-[acyl-carrier protein] -> H2O + trans-3-cis-7-myristoleoyl-[acyl-carrier protein] in the cytosol. 3-hydroxyacyl-[acyl-carrier-protein] dehydratase (n-C14:1) (EC 4.2.1.59, 4.2.1.58, 4.2.1.60, 4.2.1.61), encoded by sp_P94584_P94584.
- H+ + NADH + trans-3-cis-7-myristoleoyl-[acyl-carrier protein] <-> NAD + Tetradecenoyl-ACP in the cytosol. enoyl-[acyl-carrier-protein] reductase (NADH) (n-C14:1) (EC 1.3.1.9), encoded by sp_P54616_P54616.
- H+ + Malonyl-acyl-carrierprotein- + Tetradecenoyl-ACP -> CO2 + ACP + 3-oxo-cis-palm-9-eoyl-[acyl-carrier protein] in the cytosol. 3-oxoacyl-[acyl-carrier-protein] synthase (n-C16:1) (EC 2.3.1.179, 2.3.1.41), encoded by sp_O34340_O34340.
- H+ + NADPH + 3-oxo-cis-palm-9-eoyl-[acyl-carrier protein] <-> NADP + (R)-3-hydroxy-cis-palm-9-eoyl-[acyl-carrier protein] in the cytosol. 3-oxoacyl-[acyl-carrier-protein] reductase (n-C16:1) (EC 1.1.1.100), encoded by sp_P51831_P51831.
- (R)-3-hydroxy-cis-palm-9-eoyl-[acyl-carrier protein] -> H2O + trans-3-cis-9-palmitoleoyl-[acyl-carrier protein] in the cytosol. 3-hydroxyacyl-[acyl-carrier-protein] dehydratase (n-C16:1) (EC 4.2.1.59, 4.2.1.58, 4.2.1.60, 4.2.1.61), encoded by sp_P94584_P94584.
- H+ + NADH + trans-3-cis-9-palmitoleoyl-[acyl-carrier protein] <-> NAD + Hexadecenoyl-ACP in the cytosol. enoyl-[acyl-carrier-protein] reductase (NADH) (n-C16:1) (EC 1.3.1.9), encoded by sp_P54616_P54616.
- H+ + Malonyl-acyl-carrierprotein- + Hexadecenoyl-ACP -> CO2 + ACP + 3-oxo-cis-vacc-11-enoyl-[acyl-carrier protein] in the cytosol. 3-oxoacyl-[acyl-carrier-protein] synthase (n-C18:1) (EC 2.3.1.179, 2.3.1.41), encoded by sp_O34340_O34340.
- H+ + NADPH + 3-oxo-cis-vacc-11-enoyl-[acyl-carrier protein] <-> NADP + (R)-3-hydroxy-cis-vacc-11-enoyl-[acyl-carrier protein] in the cytosol. 3-oxoacyl-[acyl-carrier-protein] reductase (n-C18:1) (EC 1.1.1.100), encoded by sp_P51831_P51831.
- (R)-3-hydroxy-cis-vacc-11-enoyl-[acyl-carrier protein] -> H2O + trans-3-cis-11-vacceoyl-[acyl-carrier protein] in the cytosol. 3-hydroxyacyl-[acyl-carrier-protein] dehydratase (n-C18:1) (EC 4.2.1.59, 4.2.1.58, 4.2.1.60, 4.2.1.61), encoded by sp_P94584_P94584.
- H+ + NADH + trans-3-cis-11-vacceoyl-[acyl-carrier protein] <-> NAD + Octadecenoyl-ACP in the cytosol. enoyl-[acyl-carrier-protein] reductase (NADH) (n-C18:1) (EC 1.3.1.9), encoded by sp_P54616_P54616.
- 12 H+ + 8 NADPH + 4 Malonyl-acyl-carrierprotein- + Iso-C6:0 ACP -> 4 H2O + 4 CO2 + 8 NADP + 4 ACP + Iso-C14:0 ACP in the cytosol. b-ketoacyl synthetase (Iso-C14:0) (EC 2.3.1.179, 2.3.1.41), encoded by sp_O34340_O34340.
- 12 H+ + 8 NADPH + 4 Malonyl-acyl-carrierprotein- + Iso-C7:0 ACP -> 4 H2O + 4 CO2 + 8 NADP + 4 ACP + iso-C15:0 ACP in the cytosol. b-ketoacyl synthetase (Iso-C15:0) (EC 2.3.1.179, 2.3.1.41), encoded by sp_O34340_O34340.
- 15 H+ + 10 NADPH + 5 Malonyl-acyl-carrierprotein- + Fatty Acid (n-C5:0 ACP) -> 5 H2O + 5 CO2 + 10 NADP + 5 ACP + pentadecanoyl-ACP (n-C15:0ACP) in the cytosol. b-ketoacyl synthetase (C15:0) (EC 2.3.1.179, 2.3.1.41), encoded by sp_O34340_O34340.
- 15 H+ + 10 NADPH + 5 Malonyl-acyl-carrierprotein- + Iso-C6:0 ACP -> 5 H2O + 5 CO2 + 10 NADP + 5 ACP + Iso-C16:0 ACP in the cytosol. b-ketoacyl synthetase (Iso-C16:0) (EC 2.3.1.179, 2.3.1.41), encoded by sp_O34340_O34340.
- 18 H+ + 12 NADPH + 6 Malonyl-acyl-carrierprotein- + Fatty Acid (n-C5:0 ACP) -> 6 H2O + 6 CO2 + 12 NADP + 6 ACP + heptadecanoyl-ACP (n-C17:0ACP) in the cytosol. b-ketoacyl synthetase (C17:0) (EC 2.3.1.179, 2.3.1.41), encoded by sp_O34340_O34340.

Genes: sp_O07610_O07610, sp_O31826_O31826, sp_P23971_P23971, sp_P94547_P94547, sp_P96575_P96575, sp_P54616_P54616, sp_P94584_P94584, sp_P51831_P51831, sp_O07600_O07600, sp_O34340_O34340, sp_O34746_O34746

Subsystem: (5Z)-dodecenoate biosynthesis I